Tyrosine metabolism in an organism or community that the file does not name
Subsystem of 709_or_mb1_mdr_rdr_dp_mb2_lib_bz_fix (emmaatlls/git_repository_emma), a genome-scale metabolic model of an organism or community that the file does not name. It holds 4 reactions and 3 genes.
The model file names no subsystems; reactions are grouped by the subsystem or pathway that their identifiers have in BiGG, VMH, KEGG or MetaCyc, so a group may be only a fragment of its pathway.

- 3-(4-Hydroxyphenyl)pyruvate + O2 -> CO2 + Homogentisate in the cytosol. 4 Hydroxyphenylpyruvateoxygen oxidoreductase (EC 1.13.11.27), encoded by BFONLB_05664.
- Homogentisate + O2 -> 4 Maleylacetoacetate + H+ in the cytosol. Homogentisateoxygen 1 2 oxidoreductase  decyclizing (EC 1.13.11.5), encoded by BFONLB_05662.
- 4 Maleylacetoacetate -> 4 Fumarylacetoacetate in the cytosol. Maleylacetoacetate isomerase (EC 5.2.1.2), no gene assigned.
- 4 Fumarylacetoacetate + H2O -> Acetoacetate + Fumarate + H+ in the cytosol. Fumarylacetoacetase (EC 3.7.1.2), encoded by BFONLB_05663.